One subsystem of 29332.0 (lanl/friendlyNets), a genome-scale metabolic model of Domibacillus aminovorans: 23 reactions and 36 genes.
The model file names no subsystems; reactions are grouped by the subsystem or pathway that their identifiers have in BiGG, VMH, KEGG or MetaCyc, so a group may be only a fragment of its pathway.

1. ATP:L-aspartate 4-phosphotransferase, EC 2.7.2.4
   ATP + L-Aspartate ⇌ 4-Phospho-L-aspartate + ADP  (cytosol)
   Genes: WP_018394701.1 or WP_018392399.1

2. L-Aspartate-4-semialdehyde:NADP+ oxidoreductase (phosphorylating), EC 1.2.1.11
   NADPH + H+ + 4-Phospho-L-aspartate → NADP + Phosphate + L-Aspartate4-semialdehyde  (cytosol)
   Genes: WP_018392398.1

3. L-Homoserine:NAD+ oxidoreductase, EC 1.1.1.3
   L-Homoserine + NAD ⇌ NADH + H+ + L-Aspartate4-semialdehyde  (cytosol)
   Genes: WP_018393412.1

4. L-Homoserine:NADP+ oxidoreductase, EC 1.1.1.3
   NADP + L-Homoserine ⇌ NADPH + H+ + L-Aspartate4-semialdehyde  (cytosol)
   Genes: WP_018393412.1

5. ATP:(R)-glycerate 3-phosphotransferase, EC 2.7.1.31
   Glycerate + ATP → 3-Phosphoglycerate + ADP + H+  (cytosol)
   Genes: WP_063975578.1 or WP_018393550.1

6. 3-Phospho-D-glycerate:NAD+ 2-oxidoreductase, EC 1.1.1.95
   NAD + 3-Phosphoglycerate ⇌ 3-Phosphonooxypyruvate + NADH + H+  (cytosol)
   Genes: WP_051080877.1 or WP_018391702.1

7. 3-Phosphoserine:2-oxoglutarate aminotransferase, EC 2.6.1.52
   2-Oxoglutarate + phosphoserine ⇌ L-Glutamate + 3-Phosphonooxypyruvate  (cytosol)
   Genes: WP_018394690.1

8. glycine:oxygen oxidoreductase (deaminating), EC 1.4.3.19, 1.4.3.2, 1.4.3.3
   H2O + O2 + Glycine → NH3 + H2O2 + Glyoxalate  (cytosol)
   Genes: WP_063974569.1

9. Aminoacetone:oxygen oxidoreductase(deaminating)(flavin-containing), EC 1.4.3.21, 1.4.3.4
   Aminoacetone + H2O + O2 → 2-Oxopropanal + NH3 + H2O2  (cytosol)
   Genes: WP_063975023.1 or WP_063975553.1

10. D-Glycerate:NADP+ 2-oxidoreductase, EC 1.1.1.79, 1.1.1.81
   NADP + Glycerate ⇌ Hydroxypyruvate + NADPH + H+  (cytosol)
   Genes: WP_018394312.1

11. D-Glycerate:NAD+ 2-oxidoreductase, EC 1.1.1.26, 1.1.1.29, 1.1.1.81
   NAD + Glycerate ⇌ NADH + H+ + Hydroxypyruvate  (cytosol)
   Genes: WP_018394312.1

12. ATP:L-homoserine O-phosphotransferase, EC 2.7.1.39
   ATP + L-Homoserine → O-Phospho-L-homoserine + ADP + H+  (cytosol)
   Genes: WP_063975642.1

13. O-phospho-L-homoserine phosphate-lyase (adding water;L-threonine-forming), EC 4.2.3.1, 4.2.99.2
   H2O + O-Phospho-L-homoserine → Phosphate + L-Threonine  (cytosol)
   Genes: WP_018393411.1

14. L-threonine ammonia-lyase (2-oxobutanoate-forming), EC 4.3.1.19
   L-Threonine → 2-Oxobutyrate + NH3  (cytosol)
   Genes: WP_231373243.1

15. O-phospho-L-serine phosphohydrolase, EC 3.1.3.3
   phosphoserine + H2O → Phosphate + L-Serine  (cytosol)
   Genes: WP_018395459.1

16. L-serine ammonia-lyase, EC 4.2.1.13, 4.3.1.17, 4.3.1.19
   L-Serine → NH3 + Pyruvate  (cytosol)
   Genes: (WP_018392061.1 and WP_018392062.1) or WP_231373243.1

17. 5,10-Methylenetetrahydrofolate:glycine hydroxymethyltransferase, EC 2.1.2.1
   H2O + Glycine + 5-10-Methylenetetrahydrofolate ⇌ Tetrahydrofolate + L-Serine  (cytosol)
   Genes: WP_018392060.1 or WP_018394861.1

18. L-serine hydro-lyase [adding 1-C-(indol-3-yl)glycerol 3-phosphate; L-tryptophan and glyceraldehyde-3-phosphate-forming], EC 4.2.1.20
   L-Serine + Indoleglycerol phosphate → H2O + L-Tryptophan + Glyceraldehyde3-phosphate  (cytosol)
   Genes: (WP_063975090.1 or WP_018393403.1) and WP_018393402.1

19. L-serine hydro-lyase (adding homocysteine; L-cystathionine-forming), EC 4.2.1.22
   L-Serine + Homocysteine → H2O + (2R)-2-azaniumyl-4-{[(2R)-2-azaniumyl-2-carboxylatoethyl]sulfanyl}butanoate  (cytosol)

20. S-aminomethyldihydrolipoylprotein:(6S)-tetrahydrofolate aminomethyltransferase (ammonia-forming), EC 2.1.2.10
   Tetrahydrofolate + S-Aminomethyldihydrolipoylprotein → Dihydrolipolprotein + NH3 + 5-10-Methylenetetrahydrofolate  (cytosol)
   Genes: (WP_018392064.1 or WP_018394337.1) and (WP_063974304.1 or WP_063975306.1)

21. glycine:lipoylprotein oxidoreductase (decarboxylating and acceptor-aminomethylating), EC 1.4.4.2
   Lipoylprotein + Glycine + H+ → S-Aminomethyldihydrolipoylprotein + CO2  (cytosol)
   Genes: WP_063974243.1 or WP_063975307.1 or WP_018392066.1 or WP_063975308.1

22. D-serine ammonia-lyase, EC 4.3.1.18
   D-Serine → NH3 + Pyruvate  (cytosol)
   Genes: WP_063974780.1

23. choline dehydrogenase, EC 1.1.1.1
   NAD + Choline ⇌ Betaine aldehyde + NADH + H+  (cytosol)
   Genes: WP_063974891.1 or WP_063975565.1 or WP_018394731.1

Subsystem: Glycine, serine and threonine metabolism